Folate biosynthesis in an organism or community that the file does not name
Subsystem of Lcrispatus_draftGEM_v4 (V-Varga/Vaginomics__GEMs_MCMM), a genome-scale metabolic model of an organism or community that the file does not name. It holds 14 reactions and 7 genes.

1. GTP 7 8 8 9 dihydrolase diphosphate forming, EC 3.5.4.25
   4 H2O + GTP ⇌ 2 Orthophosphate + Formate + 2 5 Diamino 6 5 phospho D ribosylamino pyrimidin 4 3H one  (system)
   Genes: LCRIS_00928 or Lcrispatus_WP_158181845.1
   Note: Included by getKEGGModelForOrganism (without HMMs)

2. formamidopyrimidine nucleoside triphosphate amidohydrolase, EC 3.5.4.16
   H2O + Formamidopyrimidine nucleoside triphosphate ⇌ Formate + 2 5 Diaminopyrimidine nucleoside triphosphate  (system)
   Genes: Lcrispatus_WP_089145382.1
   Note: Included by getKEGGModelForOrganism (using HMMs)

3. 2 5 diaminopyrimidine nucleoside triphosphate mutase, EC 3.5.4.16
   2 5 Diaminopyrimidine nucleoside triphosphate ⇌ 2 5 Diamino 6 5 triphosphoryl 3 4 trihydroxy 2 oxopentyl amino 4 oxopyrimidine  (system)
   Genes: Lcrispatus_WP_089145382.1
   Note: Included by getKEGGModelForOrganism (without HMMs). Spontaneous reaction

4. 2 amino 4 hydroxy 6 erythro 1 2 3 trihydroxypropyl dihydropteridine triphosphate hydrolase, EC 3.5.4.16
   H2O + 7 8 Dihydroneopterin 3 triphosphate ⇌ 2 5 Diamino 6 5 triphosphoryl 3 4 trihydroxy 2 oxopentyl amino 4 oxopyrimidine  (system)
   Genes: Lcrispatus_WP_089145382.1
   Note: Included by getKEGGModelForOrganism (without HMMs). Spontaneous reaction

5. 5 6 7 8 tetrahydrofolate NAD oxidoreductase, EC 1.5.1.3
   NAD + Tetrahydrofolate ⇌ NADH + H + Dihydrofolate  (system)
   Genes: LCRIS_00955 or Lcrispatus_WP_005722894.1
   Note: Included by getKEGGModelForOrganism (without HMMs)

6. 5 6 7 8 tetrahydrofolate NADP oxidoreductase, EC 1.5.1.3
   NADP + Tetrahydrofolate ⇌ NADPH + H + Dihydrofolate  (system)
   Genes: LCRIS_00955 or Lcrispatus_WP_005722894.1
   Note: Included by getKEGGModelForOrganism (without HMMs)

7. dihydrofolate NAD oxidoreductase, EC 1.5.1.3
   NAD + Dihydrofolate ⇌ NADH + H + Folate  (system)
   Genes: LCRIS_00955 or Lcrispatus_WP_005722894.1
   Note: Included by getKEGGModelForOrganism (without HMMs)

8. 5 6 7 8 tetrahydrofolate NAD oxidoreductase, EC 1.5.1.3
   2 NAD + Tetrahydrofolate ⇌ 2 NADH + 2 H + Folate  (system)
   Genes: LCRIS_00955 or Lcrispatus_WP_005722894.1
   Note: Included by getKEGGModelForOrganism (without HMMs)

9. 5 6 7 8 tetrahydrofolate NADP oxidoreductase, EC 1.5.1.3
   2 NADP + Tetrahydrofolate ⇌ 2 NADPH + 2 H + Folate  (system)
   Genes: LCRIS_00955 or Lcrispatus_WP_005722894.1
   Note: Included by getKEGGModelForOrganism (without HMMs)

10. dihydrofolate NADP oxidoreductase, EC 1.5.1.3
   NADP + Dihydrofolate ⇌ NADPH + H + Folate  (system)
   Genes: LCRIS_00955 or Lcrispatus_WP_005722894.1
   Note: Included by getKEGGModelForOrganism (without HMMs)

11. 7 8 dihydropteroate L glutamate ligase ADP forming, EC 6.3.2.12, 6.3.2.17
   ATP + L_Glutamate + Dihydropteroate ⇌ ADP + Orthophosphate + Dihydrofolate  (system)
   Genes: LCRIS_00814 or Lcrispatus_WP_065990448.1
   Note: Included by getKEGGModelForOrganism (without HMMs)

12. Tetrahydrofolate L glutamate gamma ligase ADP forming, EC 6.3.2.17
   ATP + L_Glutamate + Tetrahydrofolate ⇌ ADP + Orthophosphate + THF L glutamate  (system)
   Genes: LCRIS_00814 or Lcrispatus_WP_065990448.1
   Note: Included by getKEGGModelForOrganism (without HMMs)

13. tetrahydrobiopterin NADP oxidoreductase 7 8 dihydrobiopterin forming, EC 1.5.1.3, 1.5.1.33
   NADP + Tetrahydrobiopterin ⇌ NADPH + H + 7 8 Dihydrobiopterin  (system)
   Genes: LCRIS_00955 or Lcrispatus_WP_005722894.1
   Note: Included by getKEGGModelForOrganism (without HMMs)

14. GTP 8 9 hydrolase, EC 3.5.4.16
   H2O + GTP ⇌ Formamidopyrimidine nucleoside triphosphate  (system)
   Genes: Lcrispatus_WP_089145382.1
   Note: Included by getKEGGModelForOrganism (using HMMs)

Genes: LCRIS_00928, Lcrispatus_WP_158181845.1, LCRIS_00955, Lcrispatus_WP_005722894.1, LCRIS_00814, Lcrispatus_WP_065990448.1, Lcrispatus_WP_089145382.1